One subsystem of scoGEM_before_transporter_addition (Sco-GEM), a genome-scale metabolic model of Streptomyces coelicolor A3(2): 6 reactions and 11 genes.
The model file names no subsystems; reactions are grouped by the subsystem or pathway that their identifiers have in BiGG, VMH, KEGG or MetaCyc, so a group may be only a fragment of its pathway.

reaction | equation | compartment | EC | gene rule | PMID
glutamine synthetase | ATP + L-Glutamate + Ammonium -> ADP + L-Glutamine + H+ + Phosphate | cytoplasm | 6.3.1.2 | SCO1613 or SCO2198 or SCO2210 or SCO2241 or SCO6962 | -
glutaminase | L-Glutamine + H2O -> L-Glutamate + Ammonium | cytoplasm | 3.5.1.2 | SCO7049 | -
Glutamate Decarboxylase | L-Glutamate + H+ -> 4-Aminobutanoate + CO2 | cytoplasm | 4.1.1.15 | SCO3416 | -
glutamate dehydrogenase (NAD, irreversible) | L-Glutamate + H2O + Nicotinamide adenine dinucleotide <-> 2-Oxoglutarate + H+ + Nicotinamide adenine dinucleotide - reduced + Ammonium | cytoplasm | 1.4.1.2 | SCO2999 | -
glutamate synthase (NADH2) | 2-Oxoglutarate + L-Glutamine + H+ + Nicotinamide adenine dinucleotide - reduced -> 2 L-Glutamate + Nicotinamide adenine dinucleotide | cytoplasm | 1.4.1.14 | (SCO1977 or SCO2025) and SCO2026 | -
glutamate synthase (NADPH) | 2-Oxoglutarate + L-Glutamine + H+ + Nicotinamide adenine dinucleotide phosphate - reduced -> 2 L-Glutamate + Nicotinamide adenine dinucleotide phosphate | cytoplasm | 1.4.1.13 | (SCO1977 or SCO2025) and SCO2026 | -

Subsystem: Glutamate metabolism